pyrimidine deoxyribonucleotides dephosphorylation in an organism or community that the file does not name
Subsystem of filtered-Reactions.tbl (DriesClose/Validation-PaRMMoSaHN), a genome-scale metabolic model of an organism or community that the file does not name. It holds 15 reactions and 1 gene.

reaction | equation | compartment | EC | gene rule | PMID
rxn00076_c0: NAD+ phosphohydrolase | H2O + NAD -> 2 H+ + AMP + Nicotinamide ribonucleotide | cytosol | 3.6.1.23, 3.6.1.9, 3.6.1.19 | KDHFCO_01010 | -
rxn00121_c0: FAD nucleotidohydrolase | H2O + FAD -> 2 H+ + AMP + FMN | cytosol | 3.6.1.23, 3.6.1.9, 3.6.1.19 | KDHFCO_01010 | -
rxn00212_c0: UDP-glucose glucophosphohydrolase | H2O + UDP-glucose -> 2 H+ + UMP + Glucose-1-phosphate | cytosol | 3.6.1.23, 3.6.1.9, 3.6.1.19 | KDHFCO_01010 | -
rxn00301_c0: GTP diphosphohydrolase (diphosphate-forming) | H2O + GTP -> PPi + 2 H+ + GMP | cytosol | 3.6.1.23, 3.6.1.9, 3.6.1.19 | KDHFCO_01010 | -
rxn00359_c0: 3'-phosphoadenylyl-sulfate sulfohydrolase | H2O + 3-phosphoadenylylsulfate -> 2 H+ + Adenosine 3-5-bisphosphate + Sulfate | cytosol | 3.6.1.23, 3.6.1.9, 3.6.1.19 | KDHFCO_01010 | -
rxn00463_c0: Uridine triphosphate pyrophosphohydrolase | H2O + UTP -> PPi + 2 H+ + UMP | cytosol | 3.6.1.23, 3.6.1.9, 3.6.1.19 | KDHFCO_01010 | -
rxn00514_c0: Inosine 5'-triphosphate pyrophosphohydrolase | H2O + ITP -> PPi + 2 H+ + IMP | cytosol | 3.6.1.23, 3.6.1.9, 3.6.1.19 | KDHFCO_01010 | -
rxn01351_c0: 2'-Deoxyguanosine 5'-triphosphate diphosphohydrolase | H2O + dGTP -> PPi + 2 H+ + dGMP | cytosol | 3.6.1.23, 3.6.1.9, 3.6.1.19 | KDHFCO_01010 | -
rxn01519_c0: dUTP nucleotidohydrolase | H2O + dUTP -> PPi + 2 H+ + dUMP | cytosol | 3.6.1.23, 3.6.1.9, 3.6.1.19 | KDHFCO_01010 | -
rxn01962_c0: XTP pyrophosphohydrolase | H2O + XTP -> PPi + 2 H+ + XMP | cytosol | 3.6.1.23, 3.6.1.9, 3.6.1.19 | KDHFCO_01010 | -
rxn02154_c0: Deamino-NAD+ nucleotidohydrolase | H2O + Deamido-NAD -> 2 H+ + AMP + Nicotinate ribonucleotide | cytosol | 3.6.1.23, 3.6.1.9, 3.6.1.19 | KDHFCO_01010 | -
rxn02176_c0: Dephospho-CoA nucleotidohydrolase | H2O + Dephospho-CoA -> 2 H+ + AMP + Phosphopantetheine | cytosol | 3.6.1.23, 3.6.1.9, 3.6.1.19 | KDHFCO_01010 | -
rxn02518_c0: 2'-Deoxyinosine-5'-triphosphate pyrophosphohydrolase | H2O + dITP -> PPi + 2 H+ + dIMP | cytosol | 3.6.1.23, 3.6.1.9, 3.6.1.19 | KDHFCO_01010 | -
rxn05763_c0: Dinucleotide nucleotidohydrolase | H2O + Dinucleotide -> 2 Mononucleotide | cytosol | 3.6.1.23, 3.6.1.9, 3.6.1.19 | KDHFCO_01010 | -
rxn11771_c0: inosine triphosphate pyrophosphatase | H2O + 6-Thioinosine-5'-triphosphate -> PPi + H+ + 6-Thioinosine 5'-monophosphate | cytosol | 3.6.1.23, 3.6.1.9, 3.6.1.19 | KDHFCO_01010 | -